One subsystem of Path2Models BMID000000142450, a genome-scale metabolic model of Lactococcus garvieae (strain Lg2): 6 reactions and 5 genes.
The model assigns no subsystems; reactions are grouped by the KEGG pathway of their KEGG reaction, so a group may be only a fragment of its pathway. Arrows are two-way because the pipeline did not curate directions.

- CoA + acetoacetyl-CoA(4-) <=> 2 acetyl-CoA(4-) in the intracellular. Acetyl-CoA:acetyl-CoA C-acetyltransferase (EC 2.3.1.16, 2.3.1.9), encoded by LCGL_1242. KEGG R00238.
- H(+) + L-glutamine zwitterion + ADP + phosphate <=> NH4(+) + ATP + L-glutamate in the intracellular. L-Glutamate:ammonia ligase (ADP-forming) (EC 6.3.1.2), encoded by LCGL_1910. KEGG R00253.
- H(+) + 3-phospho-D-glycerate + ADP <=> D-glycerate + ATP in the intracellular. ATP:(R)-glycerate 3-phosphotransferase (EC 2.7.1.31), encoded by LCGL_0594. KEGG R01514.
- pyruvate + glyoxylate <=> 4-hydroxy-2-oxoglutarate(2-) in the intracellular. 4-hydroxy-2-oxoglutarate glyoxylate-lyase (pyruvate-forming) (EC 4.1.1.3, 4.1.2.14, 4.1.3.16), encoded by LCGL_0629. KEGG R00470.
- (6R)-5,10-methylenetetrahydrofolate + H2O + glycine <=> L-serine + (6S)-5,6,7,8-tetrahydrofolate in the intracellular. 5,10-Methylenetetrahydrofolate:glycine hydroxymethyltransferase (EC 2.1.2.1), encoded by LCGL_1549. KEGG R00945.
- L-serine + glyoxylate <=> glycine + 3-hydroxypyruvate in the intracellular. L-Serine:glyoxylate aminotransferase (EC 2.6.1.45), encoded by LCGL_1549. KEGG R00588.

Subsystem: Glyoxylate and dicarboxylate metabolism